AGORA2 Klebsiella pneumoniae UHKPC26: Fatty acid biosynthesis
Organism: Klebsiella pneumoniae UHKPC26
3 reactions and 4 genes.
Reactions are grouped by the subsystem they have in other AGORA2 strains.

1. 3-Hydroxy-OPC4-CoA :NAD+ Oxidoreductase
   3-Hydroxy-OPC4-CoA + NAD+ <-> 3-Oxo-OPC4-CoA + H+ + NADH  (cytoplasm)
   Genes: HK34_RS08985 or WP_071526697.1 or HK34_RS16710 or HK34_RS12640

2. 3-Hydroxy-OPC6-CoA:NAD+ Oxidoreductase
   3-Hydroxy-OPC6-CoA + NAD+ <-> 3-Oxo-OPC6-CoA + H+ + NADH  (cytoplasm)
   Genes: HK34_RS08985 or WP_071526697.1 or HK34_RS16710 or HK34_RS12640

3. 3-Hydroxy-OPC8-CoA:NAD+ Oxidoreductase
   3-Hydroxy-OPC8-CoA + NAD+ <-> 3-Oxo-OPC8-CoA + H+ + NADH  (cytoplasm)
   Genes: HK34_RS16710 or HK34_RS12640 or HK34_RS08985 or WP_071526697.1

Genes: HK34_RS08985, WP_071526697.1, HK34_RS16710, HK34_RS12640